Path2Models BMID000000140878: Tyrosine metabolism
Organism: Eggerthella lenta (strain ATCC 25559 / DSM 2243 / JCM 9979 / NCTC 11813 / VPI 0255)
5 reactions and 6 genes.
The model assigns no subsystems; reactions are grouped by the KEGG pathway of their KEGG reaction, so a group may be only a fragment of its pathway. Arrows are two-way because the pipeline did not curate directions.

- 3,4-dihydroxyphenylethyleneglycol + NAD(+) <=> H(+) + NADH(2-) + 3,4-dihydroxymandelaldehyde in the intracellular. 3,4-dihydroxyphenylethyleneglycol:NAD+ oxidoreductase (EC 1.1.1.1), encoded by Elen_2478.
- 2-oxoglutarate + L-tyrosine zwitterion <=> 3-(4-hydroxyphenyl)pyruvate + L-glutamate in the intracellular. L-tyrosine:2-oxoglutarate aminotransferase (EC 2.6.1.1, 2.6.1.5, 2.6.1.57, 2.6.1.9), encoded by Elen_0186 or Elen_1080.
- H(+) + H2O + dioxygen + L-tyrosine zwitterion <=> H(+) + NH4(+) + 3-(4-hydroxyphenyl)pyruvate + hydrogen peroxide in the intracellular. L-Tyrosine:oxygen oxidoreductase (deaminating) (EC 1.4.3.2), encoded by Elen_0186 or Elen_1080.
- pyruvate + L-tyrosine zwitterion <=> 3-(4-hydroxyphenyl)pyruvate + L-alanine zwitterion in the intracellular. L-tyrosine:pyruvate aminotransferase (EC 2.6.1.58), encoded by Elen_0186 or Elen_1080.
- H(+) + S-adenosyl-L-homocysteine + Hordenine <=> S-adenosyl-L-methionine + N-methyltyraminium in the intracellular. R03943 (EC 2.1.1.-), encoded by Elen_0211 or Elen_2254 or Elen_2903.

Genes: Elen_2478, Elen_0186, Elen_1080, Elen_0211, Elen_2254, Elen_2903